A KEGG organism pathway
Organism: Burkholderia sp. CCGE1003 (Prokaryotes > Bacteria > Betaproteobacteria > Burkholderia)
Projected from a reference pathway through KEGG orthologs, so not all of it need apply to this organism.

Interactions and regulation (reference wiring, genes placed by orthology)
- Key: -> activation, -| inhibition, => induced expression, =| repressed expression, --- binding, -+- dissociation, ..> indirect effect, -/- lost interaction, ... state change.
- Magnesium sulfate is linked to BC1003_0353 [evgS] (relation type not given)
- BC1003_0353 [evgS] -> BC1003_4633 [evgA] (phosphorylation)
- Nicotinate is linked to BC1003_0353 [evgS] (relation type not given)
- BC1003_0724 [fhaB]/BC1003_2239 [fhaB] is linked to Glycolipid (relation type not given)

Genes
- BC1003_0353: multi-sensor hybrid histidine kinase [K07679; EC 2.7.13.3]
- BC1003_4633: two component transcriptional regulator, LuxR family [K07690]
- BC1003_4907: secretion protein HlyD family protein [K11003]
- BC1003_4909: cyclic nucleotide-regulated ABC bacteriocin/lantibiotic exporter [K11004]
- BC1003_2612: type I secretion outer membrane protein, TolC family [K12340]
- BC1003_0724: filamentous hemagglutinin family outer membrane protein [K15125]
- BC1003_2239: filamentous hemagglutinin family outer membrane protein [K15125]

Name of this pathway: Pertussis - Burkholderia sp. CCGE1003
KEGG pathway bgf05133
Class: Human Diseases > Infectious disease: bacterial

Pertussis, also known as whooping cough, is an acute respiratory infectious disease caused by a bacteria called Bordetella Pertussis. The characteristic symptoms are paroxysmal cough, inspiratory wheezing and post-tussive vomiting. Following the inhalation of respiratory secretions from an infected individual, bacteria enter the upper respiratory tract and adhere to epithelial cells. Several adhesion factors have been implicated: the filamentous hemagglutinin (FHA), fimbriae, and pertactin (Prn). Pertussis toxin (Ptx) and adenylate cyclase toxin (ACT) have been identified so far as major protein toxins of B. pertussis. PTX is a hexameric AB5-type exotoxin. Catalytic A subunit catalyzes the ADP-ribosylation of the Gi subunits of the heterotrimeric G protein, then inhibits multiple downstream pathways. ACT is able to penetrate the cytoplasmic membrane of host cells and becomes activated through the cleavage and the binding of calmodulin (CaM). Activated ACT converts ATP to cyclic AMP and subverts cellular signaling pathways.
